Pentose phosphate pathway in Geobacter uraniireducens (strain Rf4)
Subsystem of Path2Models BMID000000140962, a genome-scale metabolic model of Geobacter uraniireducens (strain Rf4). It holds 16 reactions and 28 genes.
The model assigns no subsystems; reactions are grouped by the KEGG pathway of their KEGG reaction, so a group may be only a fragment of its pathway. Arrows are two-way because the pipeline did not curate directions.

reaction | equation | compartment | EC | gene rule | PMID
MNXR39694_i: ATP:D-fructose-6-phosphate 1-phosphotransferase | H(+) + D-fructofuranose 1,6-bisphosphate(4-) + ADP <=> ATP + beta-D-fructofuranose 6-phosphate(2-) | intracellular | 2.7.1.11 | Gura_1703 or Gura_2076 or Gura_2657 or Gura_2378 or MetaCyc_GI6A_1724_MONOMER or MetaCyc_GI6A_2103_MONOMER | -
MNXR39683_i: D-Fructose-1,6-bisphosphate 1-phosphohydrolase | H2O + D-fructofuranose 1,6-bisphosphate(4-) <=> beta-D-fructofuranose 6-phosphate(2-) + phosphate | intracellular | 3.1.3.11 | Gura_2378 or Gura_1703 or Gura_2076 or Gura_2657 or MetaCyc_GI6A_2415_MONOMER | -
MNXR35757_i: alpha-D-Glucose 6-phosphate ketol-isomerase | beta-D-fructofuranose 6-phosphate(2-) <=> alpha-D-glucose 6-phosphate(2-) | intracellular | 5.3.1.9 | Gura_3752 or MetaCyc_GI6A_3803_MONOMER | -
MNXR6501_i: alpha-D-Glucose 6-phosphate ketol-isomerase | alpha-D-glucose 6-phosphate(2-) <=> beta-D-glucose 6-phosphate(2-) | intracellular | 5.1.3.15, 5.3.1.9 | Gura_3752 | -
MNXR35646_i: D-Fructose 6-phosphate:D-glyceraldehyde-3-phosphate glycolaldehyde transferase | D-xylulose 5-phosphate(2-) + D-erythrose 4-phosphate(2-) <=> D-glyceraldehyde 3-phosphate + beta-D-fructofuranose 6-phosphate(2-) | intracellular | 2.2.1.1 | Gura_0491 or Gura_0492 or Gura_0841 or Gura_0970 or MetaCyc_GI6A_850_MONOMER or MetaCyc_GI6A_979_MONOMER | -
MNXR56324_i: Sedoheptulose-7-phosphate:D-glyceraldehyde-3-phosphate glycolaldehyde transferase | sedoheptulose 7-phosphate(2-) + D-glyceraldehyde 3-phosphate <=> D-xylulose 5-phosphate(2-) + D-ribose 5-phosphate | intracellular | 2.2.1.1 | Gura_0491 or Gura_0492 or Gura_0841 or Gura_0970 or MetaCyc_GI6A_850_MONOMER or MetaCyc_GI6A_979_MONOMER | -
MNXR55861_i: ATP:D-ribose-5-phosphate diphosphotransferase | H(+) + AMP + 5-phosphoribosyl diphosphate <=> ATP + D-ribose 5-phosphate | intracellular | 2.7.6.1 | Gura_3682 or MetaCyc_GI6A_3732_MONOMER | -
MNXR55894_i: D-ribose-5-phosphate aldose-ketose-isomerase | D-ribulose 5-phosphate(2-) <=> D-ribose 5-phosphate | intracellular | 5.3.1.20, 5.3.1.6 | Gura_1880 or MetaCyc_GI6A_1901_MONOMER | -
MNXR55844_i: D-Ribose 1,5-phosphomutase | alpha-D-ribose 1-phosphate(2-) <=> D-ribose 5-phosphate | intracellular | 5.4.2.2, 5.4.2.7 | Gura_2654 | -
MNXR4653_i: D-Ribulose-5-phosphate 3-epimerase | D-xylulose 5-phosphate(2-) <=> D-ribulose 5-phosphate(2-) | intracellular | 5.1.3.1 | Gura_0194 or MetaCyc_GI6A_196_MONOMER | -
MNXR35645_i: sedoheptulose-7-phosphate:D-glyceraldehyde-3-phosphate glyceronetransferase | D-erythrose 4-phosphate(2-) + beta-D-fructofuranose 6-phosphate(2-) <=> sedoheptulose 7-phosphate(2-) + D-glyceraldehyde 3-phosphate | intracellular | 2.2.1.2 | Gura_0705 or MetaCyc_GI6A_714_MONOMER | -
MNXR6972_i: D-glyceraldehyde 3-phosphate:NADP+ oxidoreductase | H2O + NADP(+) + D-glyceraldehyde 3-phosphate <=> 2 H(+) + 3-phospho-D-glycerate + NADPH | intracellular | 1.2.1.9 | Gura_1195 or Gura_2421 or Gura_3269 or Gura_3550 | -
MNXR2184_i: D-fructose-1,6-bisphosphate D-glyceraldehyde-3-phosphate-lyase (glycerone-phosphate-forming) | D-fructofuranose 1,6-bisphosphate(4-) <=> D-glyceraldehyde 3-phosphate + glycerone phosphate | intracellular | 4.1.2.13 | - | -
MNXR39702_i: ADP:D-fructose-6-phosphate 1-phosphotransferase | H(+) + AMP + D-fructofuranose 1,6-bisphosphate(4-) <=> ADP + beta-D-fructofuranose 6-phosphate(2-) | intracellular | 2.7.1.146 | Gura_1703 or Gura_2076 or Gura_2378 or Gura_2657 | -
MNXR18225_i: glyceraldehyde ferredoxin oxidoreductase | H(+) + reduced ferredoxin + D-glycerate <=> oxidized ferredoxin + H2O + D-glyceraldehyde | intracellular | 1.2.7.5 | Gura_1195 or Gura_2421 or Gura_3269 or Gura_3550 | -
MNXR6884_i: D-gluconate:NADP+ 2-oxidoreductase | H(+) + 2-dehydro-D-gluconate + NADPH <=> D-gluconate + NADP(+) | intracellular | 1.1.1.215 | - | -

Genes: Gura_1703, Gura_2076, Gura_2657, Gura_2378, MetaCyc_GI6A_1724_MONOMER, MetaCyc_GI6A_2103_MONOMER, MetaCyc_GI6A_2415_MONOMER, Gura_3752, MetaCyc_GI6A_3803_MONOMER, Gura_3682, MetaCyc_GI6A_3732_MONOMER, Gura_0491, Gura_0492, Gura_0841, Gura_0970, MetaCyc_GI6A_850_MONOMER, MetaCyc_GI6A_979_MONOMER, Gura_1880, MetaCyc_GI6A_1901_MONOMER, Gura_0194, MetaCyc_GI6A_196_MONOMER, Gura_0705, MetaCyc_GI6A_714_MONOMER, Gura_2654, Gura_1195, Gura_2421, Gura_3269, Gura_3550